Organism: Mus musculus
Category: Metabolite Pathway / Metabolic

Description
A triglyceride (TG, triacylglycerol, TAG, or triacylglyceride) is an ester derived from glycerol and three fatty acids. Triglycerides are the main constituents of body fat in humans and other animals, as well as vegetable fat. They are also present in the blood to enable the bidirectional transference of adipose fat and blood glucose from the liver, and are a major component of human skin oils. (Wikipedia) De novo biosynthesis of triglycerides is also known as the phosphatidic acid pathway, and it is mainly associated with the liver and adipose tissue. All membrane-localized enzymes are coloured dark green in the image. First, dihydroxyacetone phosphate (or glycerone phosphate) from glycolysis is used by the cytosolic enzyme glycerol-3-phosphate dehydrogenase [NAD(+)] to synthesize sn-glycerol 3-phosphate. Second, the mitochondrial outer membrane enzyme glycerol-3-phosphate acyltransferase esterifies an acyl-group to the sn-1 position of sn-glycerol 3-phosphate to form 1-acyl-sn-glycerol 3-phosphate (lysophosphatidic acid or LPA). The next three steps are localized to the endoplasmic reticulum membrane. The enzyme 1-acyl-sn-glycerol-3-phosphate acyltransferase converts LPA into phosphatidic acid (1,2-diacyl-sn-glycerol 3-phosphate) by esterifying an acyl-group to the sn-2 position of the glycerol backbone. Next, magnesium-dependent phosphatidate phosphatase catalyzes the conversion of phosphatidic acid into diacylglycerol. Last, the enzyme diacylglycerol O-acyltransferase synthesizes triacylglycerol from diacylglycerol and a fatty acyl-CoA.

Proteins
Glycerol-3-phosphate dehydrogenase [NAD(+)], cytoplasmic (Gpd1, P13707); Glycerol-3-phosphate dehydrogenase [NAD(+)], cytoplasmic (Gpd1, Q5DTS5); Glycerol-3-phosphate acyltransferase; 1-acyl-sn-glycerol-3-phosphate acyltransferase

Genes in the diagram
Gpam, Agpat1, Lpin1, Dgat1

Metabolites
Coenzyme A; DG(22:5(4Z,7Z,10Z,13Z,16Z)/16:0/0:0); Dihydroxyacetone phosphate; Eicosapentaenoyl-CoA; Glycerol 3-phosphate; Hydrogen Ion; LysoPA(22:5(4Z,7Z,10Z,13Z,16Z)/0:0); NAD; NADH; Osbondoyl-CoA; PA(22:5(4Z,7Z,10Z,13Z,16Z)/16:0); Phosphate; TG(22:5(4Z,7Z,10Z,13Z,16Z)/16:0/20:5(5Z,8Z,11Z,14Z,17Z)); Water

Reactions among these elements
1. PA(22:5(4Z,7Z,10Z,13Z,16Z)/16:0) + Water => DG(22:5(4Z,7Z,10Z,13Z,16Z)/16:0/0:0) + Phosphate; enzyme: Phosphatidate phosphatase
2. DG(22:5(4Z,7Z,10Z,13Z,16Z)/16:0/0:0) + Eicosapentaenoyl-CoA => TG(22:5(4Z,7Z,10Z,13Z,16Z)/16:0/20:5(5Z,8Z,11Z,14Z,17Z)) + Coenzyme A; enzyme: Diacylglycerol O-acyltransferase
3. Dihydroxyacetone phosphate + NADH => Glycerol 3-phosphate + NAD; enzyme: Glycerol-3-phosphate dehydrogenase [NAD(+)], cytoplasmic (Gpd1)
4. Osbondoyl-CoA + Glycerol 3-phosphate => Coenzyme A + LysoPA(22:5(4Z,7Z,10Z,13Z,16Z)/0:0); enzyme: Glycerol-3-phosphate acyltransferase (Gpam)

References
PMID 3027100, PMID 3755721, PMID 3015943, PMID 1721057, PMID 16682971, PMID 16141072, PMID 9299423, PMID 14656967, PMID 15367102, PMID 11792863, PMID 11138012, PMID 9789033

Pathway: De Novo Triacylglycerol Biosynthesis TG(22:5(4Z,7Z,10Z,13Z,16Z)/16:0/20:5(5Z,8Z,11Z,14Z,17Z)) (SMP0138514)